AGORA2 Salmonella enterica subsp enterica serovar Agona str 13 E 05: Ascorbate and aldarate metabolism
Organism: Salmonella enterica subsp enterica serovar Agona str 13 E 05
9 reactions and 16 genes.

1. 2-Dehydro-3-deoxy-L-arabinonate hydro-lyase (2DDPENTHL), EC 4.2.1.43
   2-Dehydro-3-deoxy-L-pentonate -> 2,5-Dioxopentanoate + H2O  (cytosol)
   Genes: WP_000048160.1 or SA13_RS24020
   MetaNetX MNXR7131

2. L-ascorbate 6-phosphate lactonase (ASCBPL), EC 3.1.1.-
   L-ascorbate-6-phosphate + H2O -> 3-keto-L-gulonate-6-phosphate + H+  (cytosol)
   Genes: SA13_RS19170
   MetaNetX MNXR68413

3. galactarate dehydratase (GALCTD), EC 4.2.1.42
   D-Galactarate -> 5-Dehydro-4-deoxy-D-glucarate + H2O  (cytosol)
   Genes: (SA13_RS15400 or WP_000739136.1) or (WP_000697849.1 or SA13_RS26310 or WP_000822143.1 or SA13_RS24080)
   MetaNetX MNXR2498

4. 5-Dehydro-4-deoxy-D-glucarate hydro-lyase (decarboxylating), irreversible (D4DGCDi)
   5-Dehydro-4-deoxy-D-glucarate + H+ -> 2,5-Dioxopentanoate + CO2 + H2O  (cytosol)
   Genes: WP_000565903.1

5. 5-dehydro-4-deoxyglucarate aldolase (GLCRAL), EC 4.1.2.20
   5-Dehydro-4-deoxy-D-glucarate -> 2-Hydroxy-3-oxopropanoate + Pyruvate  (cytosol)
   Genes: SA13_RS15405
   MetaNetX MNXR2674

6. 2-dehydro-3-deoxyglucarate aldolase (EC 4.1.2.20) (2DH3DGLCA)
   2-Hydroxy-3-oxopropanoate + Pyruvate <-> 2-Dehydro-3-deoxy-D-glucarate  (cytosol)
   Genes: SA13_RS15405
   MetaNetX MNXR6097

7. glucarate dehydratase (GLCRD), EC 4.2.1.40
   D-glucarate(2-) -> 5-Dehydro-4-deoxy-D-glucarate + H2O  (cytosol)
   Genes: (WP_000107112.1 or WP_071591117.1 or SA13_RS10975) or WP_000282953.1
   MetaNetX MNXR2675

8. D-glucarate hydro-lyase (GLCRHL), EC 4.2.1.40
   D-glucarate(2-) -> 2-Dehydro-3-deoxy-D-glucarate + H2O  (cytosol)
   Genes: (SA13_RS10975 or WP_071591117.1 or WP_000107112.1) or WP_000282953.1
   MetaNetX MNXR17798

9. L-Gulono-1,4-lactone lactonohydrolase (LGCN14LACH)
   L-gulono-1,4-lactone + H2O <-> L-gulonate + H+  (cytosol)
   Genes: WP_000560527.1

Genes: WP_000048160.1, SA13_RS24020, SA13_RS15405, SA13_RS19170, WP_000565903.1, SA13_RS15400, WP_000739136.1, WP_000697849.1, SA13_RS26310, WP_000822143.1, SA13_RS24080, WP_000107112.1, WP_071591117.1, SA13_RS10975, WP_000282953.1, WP_000560527.1